Alternate Carbon Metabolism in an organism or community that the file does not name
Subsystem of SRR9220809.asm1 (Gibbons-Lab/2021_microbiome_course_data), a genome-scale metabolic model of an organism or community that the file does not name. It holds 96 reactions and 71 genes.
The model file names no subsystems; reactions are grouped by the subsystem or pathway that their identifiers have in BiGG, VMH, KEGG or MetaCyc, so a group may be only a fragment of its pathway.

reaction | equation | compartment | EC | gene rule | PMID
S-Propane-1,2-diol facilitated transport | (S)-Propane-1,2-diol [extracellular space] <=> (S)-Propane-1,2-diol [cytosol] | several | - | k141_18_20 | -
Lacaldehyde reductase (S-propane-1,2-diol forming) | H+ + L-Lactaldehyde + Nicotinamide adenine dinucleotide - reduced <=> (S)-Propane-1,2-diol + Nicotinamide adenine dinucleotide | cytosol | 1.1.1.77 | k141_34_59 or k141_35_153 or k141_35_487 or k141_35_495 | -
2-dehydro-3-deoxy-D-arabinonate Aldolase | 2-dehydro-3-deoxy-D-arabinonate <=> Glycolaldehyde + Pyruvate | cytosol | - | k141_12_107 | -
N-acetylmuramate 6-phosphate hydrolase | N-acetylmuramate 6-phosphate + H2O => N-Acetyl-D-glucosamine 6-phosphate + D-Lactate | cytosol | 4.2.1.126 | - | -
N-acetylglucosamine-6-phosphate deacetylase | N-Acetyl-D-glucosamine 6-phosphate + H2O => Acetate + D-Glucosamine 6-phosphate | cytosol | 3.5.1.25 | k141_21_33 | -
Glucosamine-6-phosphate deaminase | D-Glucosamine 6-phosphate + H2O => D-Fructose 6-phosphate + Ammonium | cytosol | 3.5.99.6 | k141_21_34 | -
D-fructose 6-phosphate phosphatase | D-Fructose 6-phosphate + H2O => D-Fructose + Phosphate | cytosol | - | k141_20_106 or k141_20_24 | -
Hexokinase (D-fructose:ATP) | ATP + D-Fructose => ADP + D-Fructose 6-phosphate + H+ | cytosol | 2.7.1.1, 2.7.1.4 | k141_18_10 or k141_20_70 or k141_21_36 | -
Mannitol-1-phosphate 5-dehydrogenase | D-Mannitol 1-phosphate + Nicotinamide adenine dinucleotide <=> D-Fructose 6-phosphate + H+ + Nicotinamide adenine dinucleotide - reduced | cytosol | 1.1.1.17 | - | -
Mannose-6-phosphate isomerase | D-Mannose 6-phosphate <=> D-Fructose 6-phosphate | cytosol | 5.3.1.8 | k141_35_210 or k141_35_252 | -
Sorbitol-6-phosphate dehydrogenase | Nicotinamide adenine dinucleotide + D-Sorbitol 6-phosphate <=> D-Fructose 6-phosphate + H+ + Nicotinamide adenine dinucleotide - reduced | cytosol | 1.1.1.140 | - | -
Xylose isomerase | D-Glucose <=> D-Fructose | cytosol | 5.3.1.5 | k141_34_38 | -
N-acetylmannosamine 6-phosphate epimerase | N-Acetyl-D-mannosamine 6-phosphate <=> N-Acetyl-D-glucosamine 6-phosphate | cytosol | 5.1.3.9 | - | -
Adenosine hydrolase | Adenosine + H2O => Adenine + D-Ribose | cytosol | 3.2.2.1, 3.2.2.7, 3.2.2.8 | k141_17_1 or k141_35_486 | -
Ribokinase | ATP + D-Ribose => ADP + H+ + Alpha-D-Ribose 5-phosphate | cytosol | 2.7.1.15 | k141_18_10 | -
Phosphopentomutase | Alpha-D-Ribose 1-phosphate <=> Alpha-D-Ribose 5-phosphate | cytosol | 5.4.2.2, 5.4.2.7 | k141_12_110 or k141_34_104 | -
Ribose 5-phosphate phosphatase | H2O + Alpha-D-Ribose 5-phosphate => Phosphate + D-Ribose | cytosol | - | k141_20_106 or k141_20_24 | -
Alcohol dehydrogenase (methanol) | Methanol + Nicotinamide adenine dinucleotide <=> Formaldehyde + H+ + Nicotinamide adenine dinucleotide - reduced | cytosol | 1.1.1.244 | k141_34_59 or k141_35_153 or k141_35_495 | -
Alcohol dehydrogenase (glycerol) | D-Glyceraldehyde + H+ + Nicotinamide adenine dinucleotide - reduced <=> Glycerol + Nicotinamide adenine dinucleotide | cytosol | 1.1.1.21, 1.1.1.72 | k141_34_148 or k141_34_59 or k141_35_153 or k141_35_487 | -
Alcohol dehydrogenase (butanol) | Butanol + Nicotinamide adenine dinucleotide <=> Butanal + H+ + Nicotinamide adenine dinucleotide - reduced | cytosol | 1.1.1.- | k141_34_148 or k141_34_59 | -
Aldehyde dehydrogenase (butanal, NAD) | Butanal + H2O + Nicotinamide adenine dinucleotide => Butyrate (n-C4:0) + 2 H+ + Nicotinamide adenine dinucleotide - reduced | cytosol | - | - | -
Aldehyde dehydrogenase (phenylacetaldehyde, NAD) | H2O + Nicotinamide adenine dinucleotide + Phenylacetaldehyde <=> 2 H+ + Nicotinamide adenine dinucleotide - reduced + Phenylacetic acid | cytosol | 1.2.1.39, 1.2.1.5 | - | -
N-acetyl-D-mannosamine kinase | N-Acetyl-D-mannosamine + ATP => N-Acetyl-D-mannosamine 6-phosphate + ADP + H+ | cytosol | 2.7.1.60 | k141_34_27 | -
L-arabinose isomerase | L-Arabinose <=> L-Ribulose | cytosol | 5.3.1.4, 5.3.1.5 | k141_18_140 | -
L-ribulokinase (L-ribulose) | ATP + L-Ribulose => ADP + H+ + L-Ribulose 5-phosphate | cytosol | 2.7.1.16 | k141_18_138 | -
L-ribulose-phosphate 4-epimerase | L-Ribulose 5-phosphate <=> D-Xylulose 5-phosphate | cytosol | 5.1.3.4 | k141_18_139 or k141_35_84 | -
L-ascorbate 6-phosphate lactonase | L-ascorbate-6-phosphate + H2O => 3-keto-L-gulonate-6-phosphate + H+ | cytosol | 3.1.1.- | - | -
3-keto-L-gulonate 6-phosphate decarboxylase | 3-keto-L-gulonate-6-phosphate + H+ => CO2 + L-Xylulose 5-phosphate | cytosol | 4.1.1.85 | - | -
L-xylulose 5-phosphate 3-epimerase | L-Xylulose 5-phosphate => L-Ribulose 5-phosphate | cytosol | 5.-.-.-, 5.1.3.22 | k141_6_2 | -
3,5-cyclic-nucleotide phosphodiesterase | Cyclic diguanosine monophosphate + H2O => 5-Phosphoguanylyl(3->5)guanosine + H+ | cytosol | - | k141_12_7 or k141_34_60 or k141_35_433 | -
Cytidine hydrolase | Cytidine + H2O => Cytosine + D-Ribose | cytosol | 3.2.2.3, 3.2.2.8 | k141_17_1 or k141_35_486 | -
Diacetylchitobiose-6-phosphate hydrolase | Diacetylchitobiose-6-phosphate + H2O => N-Acetyl-D-glucosamine 6-phosphate + N-Acetyl-D-glucosamine | cytosol | - | - | -
2-dehydro-3-deoxygluconokinase | 2-Dehydro-3-deoxy-D-gluconate + ATP => 2-Dehydro-3-deoxy-D-gluconate 6-phosphate + ADP + H+ | cytosol | 2.7.1.178, 2.7.1.45 | k141_22_152 | -
2,5-diketo-D-gluconate reductase | 2,5-diketo-D-gluconate + H+ + Nicotinamide adenine dinucleotide phosphate - reduced => 2-Dehydro-L-gulonate + Nicotinamide adenine dinucleotide phosphate | cytosol | - | k141_12_5 or k141_34_242 | -
2-Dehydro-L-gulonate reductase to gluconate (NADH) | 2-Dehydro-L-gulonate + H+ + Nicotinamide adenine dinucleotide - reduced => D-Gluconate + Nicotinamide adenine dinucleotide | cytosol | - | - | -
Gluconokinase | ATP + D-Gluconate => 6-Phospho-D-gluconate + ADP + H+ | cytosol | 2.7.1.12 | k141_18_138 or k141_34_269 | -
Phosphogluconate phosphatase | 6-Phospho-D-gluconate + H2O => D-Gluconate + Phosphate | cytosol | - | k141_21_57 | -
Deoxyribokinase | ATP + Deoxyribose => 2-Deoxy-D-ribose 5-phosphate + ADP + H+ | cytosol | 2.7.1.15 | k141_18_10 | -
Phosphopentomutase 2 (deoxyribose) | 2-Deoxy-D-ribose 1-phosphate <=> 2-Deoxy-D-ribose 5-phosphate | cytosol | 5.4.2.7 | - | -
D-fructose 1-phosphate phosphatase | D-Fructose 1-phosphate + H2O => D-Fructose + Phosphate | cytosol | - | k141_20_106 or k141_20_24 | -
L-fuculose 1-phosphate aldolase | L-Fuculose 1-phosphate <=> Dihydroxyacetone phosphate + L-Lactaldehyde | cytosol | 4.1.2.17 | k141_18_139 | -
Alkaline phosphatase | Dihydroxyacetone phosphate + H2O => Dihydroxyacetone + Phosphate | cytosol | 3.1.3.1, 3.1.3.2 | k141_21_64 | -
Dihydroxyacetone phosphotransferase | Dihydroxyacetone + Phosphoenolpyruvate => Dihydroxyacetone phosphate + Pyruvate | cytosol | 2.7.1.121 | k141_34_297 | -
Glycerol-3-phosphate dehydrogenase (NADP) | Glycerol 3-phosphate + Nicotinamide adenine dinucleotide phosphate <=> Dihydroxyacetone phosphate + H+ + Nicotinamide adenine dinucleotide phosphate - reduced | cytosol | 1.1.1.94 | k141_34_279 | -
Lacaldehyde reductase (S-propane-1,2-diol forming) | H+ + L-Lactaldehyde + Nicotinamide adenine dinucleotide phosphate - reduced => (S)-Propane-1,2-diol + Nicotinamide adenine dinucleotide phosphate | cytosol | - | k141_35_153 | -
Beta-fructofuranosidase | H2O + Sucrose 6-phosphate => D-Fructose + D-Glucose 6-phosphate | cytosol | 3.2.1.26 | k141_22_85 | -
Phosphoglucomutase | D-Glucose 1-phosphate <=> D-Glucose 6-phosphate | cytosol | 5.4.2.2, 5.4.2.5, 5.4.2.8 | k141_12_110 or k141_21_57 or k141_34_104 | -
Glycerol 2-phosphate phosphatase (periplasmic) | Glycerol 2-phosphate + H2O => Glycerol + Phosphate | periplasm | 3.1.3.19 | k141_21_64 | -
A-galactosidase (melibiose) | H2O + Melibiose => D-Galactose + D-Glucose | cytosol | 3.2.1.22 | k141_12_48 or k141_19_10 | -
Galactokinase | ATP + D-Galactose <=> ADP + Alpha-D-Galactose 1-phosphate + H+ | cytosol | 2.7.1.6 | k141_12_79 | -
UDPglucose--hexose-1-phosphate uridylyltransferase | Alpha-D-Galactose 1-phosphate + UDPglucose <=> D-Glucose 1-phosphate + UDPgalactose | cytosol | 2.7.7.12 | k141_12_78 | -
Maltodextrin phosphorylase (maltopentaose) | Maltopentaose + Phosphate <=> D-Glucose 1-phosphate + Maltotetraose | cytosol | 2.4.1.1 | k141_39_45 | -
Maltodextrin phosphorylase (maltohexaose) | Maltohexaose + Phosphate <=> D-Glucose 1-phosphate + Maltopentaose | cytosol | 2.4.1.1 | k141_39_45 | -
Maltodextrin phosphorylase (maltoheptaose) | Maltoheptaose + Phosphate <=> D-Glucose 1-phosphate + Maltohexaose | cytosol | 2.4.1.1 | k141_39_45 | -
Amylomaltase (maltohexaose) | Maltose + Maltohexaose => D-Glucose + Maltoheptaose | cytosol | 2.4.1.25 | k141_21_72 or k141_34_157 | -
Maltodextrin glucosidase (maltoheptaose) | H2O + Maltoheptaose => D-Glucose + Maltohexaose | cytosol | 3.2.1.20 | k141_12_48 or k141_21_42 or k141_21_71 | -
Maltodextrin glucosidase (maltohexaose) | H2O + Maltohexaose => D-Glucose + Maltopentaose | cytosol | 3.2.1.20 | k141_12_48 or k141_21_42 or k141_21_71 | -
Amylomaltase (maltopentaose) | Maltose + Maltopentaose => D-Glucose + Maltohexaose | cytosol | 2.4.1.25 | k141_21_72 or k141_34_157 | -
Maltodextrin glucosidase (maltopentaose) | H2O + Maltopentaose => D-Glucose + Maltotetraose | cytosol | 3.2.1.20, 3.2.1.74 | k141_12_48 or k141_21_42 or k141_21_71 | -
Amylomaltase (maltotetraose) | Maltose + Maltotetraose => D-Glucose + Maltopentaose | cytosol | 2.4.1.25 | k141_21_72 or k141_34_157 | -
Maltodextrin glucosidase (maltotetraose) | H2O + Maltotetraose => D-Glucose + Maltotriose | cytosol | - | k141_12_48 or k141_21_42 or k141_21_71 | -
Amylomaltase (maltotriose) | Maltose + Maltotriose => D-Glucose + Maltotetraose | cytosol | 2.4.1.25 | k141_21_72 or k141_34_157 | -
Maltodextrin glucosidase (maltotriose) | H2O + Maltotriose => D-Glucose + Maltose | cytosol | 3.2.1.20 | k141_12_48 or k141_21_42 or k141_21_71 | -
Maltose trehalose isomerase | Trehalose <=> Maltose | cytosol | 5.4.99.16 | k141_21_42 or k141_21_79 | -
UDPglucose 4-epimerase | UDPglucose <=> UDPgalactose | cytosol | 5.1.3.2 | k141_18_3 or k141_34_70 | -
Galactitol-1-phosphate dehydrogenase | Galactitol 1-phosphate + Nicotinamide adenine dinucleotide <=> H+ + Nicotinamide adenine dinucleotide - reduced + D-Tagatose 6-phosphate | cytosol | 1.1.1.251 | k141_35_153 | -
Hydroxypyruvate isomerase | Hydroxypyruvate <=> 2-Hydroxy-3-oxopropanoate | cytosol | 5.3.1.22 | - | -
Hydroxypyruvate reductase (NADH) | H+ + Hydroxypyruvate + Nicotinamide adenine dinucleotide - reduced => (R)-Glycerate + Nicotinamide adenine dinucleotide | cytosol | 1.1.1.26, 1.1.1.29, 1.1.1.81 | k141_22_131 or k141_22_136 or k141_34_160 | -
Hydroxypyruvate reductase (NADPH) | H+ + Hydroxypyruvate + Nicotinamide adenine dinucleotide phosphate - reduced => (R)-Glycerate + Nicotinamide adenine dinucleotide phosphate | cytosol | 1.1.1.79, 1.1.1.81 | k141_22_136 or k141_34_160 | -
Acetyl-CoA:hexanoate-CoA transferase | Acetyl-CoA + Hexanoate (n-C6:0) => Acetate + Hexanoyl-CoA (n-C6:0CoA) | cytosol | 2.8.3.8 | - | -
L-idonate 5-dehydrogenase | 5-Dehydro-D-gluconate + H+ + Nicotinamide adenine dinucleotide - reduced <=> L-Idonate + Nicotinamide adenine dinucleotide | cytosol | 1.1.1.264, 1.1.1.366 | - | -
B-galactosidase | H2O + Lactose => D-Galactose + D-Glucose | cytosol | 3.2.1.108, 3.2.1.23 | k141_21_49 or k141_22_26 or k141_22_40 or k141_25_32 or k141_35_537 | -
B-galactosidase | H2O + Lactose => D-Galactose + D-Glucose | periplasm | 3.2.1.108, 3.2.1.23 | k141_22_36 | -
Malate decarboxylating oxidoreductase (decarboxylating) | D-Malate + Nicotinamide adenine dinucleotide => CO2 + Nicotinamide adenine dinucleotide - reduced + Pyruvate | cytosol | 1.1.1.83 | k141_12_70 | -
3-Methylbutanoyl-CoA:(acceptor) 2,3-oxidoreductase | Flavin adenine dinucleotide oxidized + Isovaleryl-CoA <=> 3-Methylbut-2-enoyl-CoA + Flavin adenine dinucleotide reduced | cytosol | 1.3.8.4, 1.3.8.7, 1.3.99.10 | - | -
2-methylcitrate dehydratase | 2-Methylcitrate => Cis-2-Methylaconitate + H2O | cytosol | 4.2.1.79 | - | -
2-methylisocitrate dehydratase | Cis-2-Methylaconitate + H2O <=> Methylisocitrate | cytosol | 4.2.1.99 | k141_22_195 | -
Methylmalonyl-CoA decarboxylase | H+ + (S)-Methylmalonyl-CoA => CO2 + Propanoyl-CoA | cytosol | 4.1.1.41, 4.1.1.9 | k141_34_211 | -
Phosphate acetyltransferase | Phosphate + Propanoyl-CoA => Coenzyme A + Propanoyl phosphate | cytosol | 2.3.1.222, 2.3.1.8 | k141_35_282 | -
Propionate kinase | ADP + Propanoyl phosphate <=> ATP + Propionate (n-C3:0) | cytosol | 2.7.2.15 | k141_35_281 | -
2-Oxobutanoate formate lyase | 2-Oxobutanoate + Coenzyme A => Formate + Propanoyl-CoA | cytosol | 2.3.1.54 | k141_20_102 or (k141_20_101 and k141_20_102) | -
Formyl-CoA Transferase | Formyl-CoA(4-) + Oxalate <=> Formate + Oxalyl-CoA | cytosol | 2.8.3.16 | k141_18_54 | -
Oxalyl-CoA decarboxylase | H+ + Oxalyl-CoA => CO2 + Formyl-CoA(4-) | cytosol | 4.1.1.8 | k141_18_52 | -
Phosphoglycolate phosphatase | 2-Phosphoglycolate + H2O => Glycolate + Phosphate | cytosol | 3.1.3.18 | k141_21_57 | -
Phosphomannomutase | D-Mannose 1-phosphate <=> D-Mannose 6-phosphate | cytosol | 5.4.2.8 | k141_12_110 or k141_34_104 or k141_35_252 | -
Mannose 6-phosphate phosphatase | H2O + D-Mannose 6-phosphate => D-Mannose + Phosphate | cytosol | - | k141_20_106 | -
Hexokinase (D-mannose:ATP) | ATP + D-Mannose => ADP + H+ + D-Mannose 6-phosphate | cytosol | 2.7.1.1, 2.7.1.7 | k141_21_36 | -
Propane-1,2-diol:NADP+ 1-oxidoreductase | H+ + D-Lactaldehyde + Nicotinamide adenine dinucleotide phosphate - reduced => (R)-Propane-1,2-diol + Nicotinamide adenine dinucleotide phosphate | cytosol | 1.1.1 | k141_12_5 or k141_35_153 | -
Ribose 5-phosphate phosphatase | H2O + Alpha-D-Ribose 5-phosphate => Phosphate + D-Ribose | periplasm | - | k141_21_64 | -
Ribulose-5-Phosphate Phosphatase | H2O + D-Ribulose 5-phosphate => Phosphate + D-Ribulose | cytosol | - | k141_20_24 | -
Sucrose hydrolyzing enzyme | H2O + Sucrose => D-Fructose + D-Glucose | cytosol | 2.4.1.10, 2.4.1.4, 2.4.1.9, 3.2.1.10, 3.2.1.20, 3.2.1.26, 3.2.1.48 | k141_19_5 or k141_21_42 or k141_22_85 | -
Taurine dioxygenase | 2-Oxoglutarate + O2 + Taurine => Aminoacetaldehyde + CO2 + H+ + Sulfite + Succinate | cytosol | 1.14.11.17 | - | -
Trehalose-6-phosphate hydrolase | H2O + Alpha,alpha'-Trehalose 6-phosphate => D-Glucose 6-phosphate + D-Glucose | cytosol | 3.2.1.122, 3.2.1.93 | k141_21_42 | -
Uridine hydrolase | H2O + Uridine => D-Ribose + Uracil | cytosol | 3.2.2.3 | k141_17_1 or k141_35_486 | -
Xylose isomerase | D-Xylose <=> D-Xylulose | cytosol | 5.3.1.5 | k141_34_38 | -
Xylulokinase | ATP + D-Xylulose => ADP + H+ + D-Xylulose 5-phosphate | cytosol | 2.7.1.17 | k141_18_138 or k141_34_28 | -